One subsystem of AGORA2 Escherichia coli LF82, a genome-scale metabolic model of Escherichia coli LF82, version 2.01: 24 reactions and 23 genes.

- S-Adenosyl-L-methionine + zymosterol <-> S-Adenosyl-L-homocysteine + Fecosterol + H+ in the cytosol. S-Adenosyl-L-methionine:zymosterol C-methyltransferase, encoded by LF82_RS14775 or WP_000816232.1.
- S-Adenosyl-L-methionine + Cycloartenol <-> 24-Methylenecycloartanol + S-Adenosyl-L-homocysteine + H+ in the cytosol. S-Adenosyl-L-methionine: Cycloartenol Methyltransferase, encoded by WP_000816232.1 or LF82_RS14775.
- Protein N6,N6-dimethyl-L-lysine + S-Adenosyl-L-methionine <-> Protein N6,N6,N6-trimethyl-L-lysine + S-Adenosyl-L-homocysteine in the cytosol. S-Adenosyl-L-methionine:cytochrome-c-L-lysine N6-methyltransferase, encoded by LF82_RS11755.
- S-Adenosyl-L-methionine + Calmodulin L-lysine <-> S-Adenosyl-L-homocysteine + Calmodulin N6-methyl-L-lysine + H+ in the cytosol. S-Adenosyl-L-methionine:calmodulin-L-lysine N6-methyltransferase, encoded by LF82_RS11755.
- 16-Methoxy-2,3-dihydro-3-hydroxytabersonine + S-Adenosyl-L-methionine <-> S-Adenosyl-L-homocysteine + Deacetoxyvindoline + H+ in the cytosol. S-adenosyl-L-methionine:16-methoxy-2,3-dihydro-3-hydroxytabersonine N-methyltransferase, encoded by LF82_RS00720 or WP_000805441.1.
- S-Adenosyl-L-methionine + Apigenin <-> Acacetin + S-Adenosyl-L-homocysteine + H+ in the cytosol. S-Adenosyl-L-methionine:5,7,4-trihydroxyflavone 4-O-methyltransferase, encoded by WP_000098896.1 or LF82_RS08640.
- Caffeoyl-CoA + Pelargonidin 3,5-di-beta-D-glucoside <-> CoA + H+ + Pelargonidin 3-glucoside 5-caffeoylglucoside in the cytosol. hydroxycinnamoyl-CoA:anthocyanidin 3,5-diglucoside 5-O-glucoside-6-O-hydroxycinnamoyltransferase, encoded by LF82_RS19590.
- Caffeoyl-CoA + Delphinidin 3,5-diglucoside <-> CoA + Delphinidin 3-glucoside 5-caffoyl-glucoside + H+ in the cytosol. hydroxycinnamoyl-CoA:anthocyanidin 3,5-diglucoside 5-O-glucoside-6-O-hydroxycinnamoyltransferase, encoded by LF82_RS19590.
- 4-coumaroyl-CoA(4-) + Pelargonidin 3,5-di-beta-D-glucoside <-> Pelargonidin 3-O-beta-D-glucoside 5-O-(6-coumaroyl-beta-D-glucoside) + CoA in the cytosol. hydroxycinnamoyl-CoA:anthocyanidin 3,5-diglucoside 5-O-glucoside-6-O-hydroxycinnamoyltransferase, encoded by LF82_RS19590.
- 4-coumaroyl-CoA(4-) + Delphinidin 3,5-diglucoside <-> Delphinidin 3-O-beta-D-glucoside 5-O-(6-coumaroyl-beta-D-glucoside) + CoA in the cytosol. hydroxycinnamoyl-CoA:anthocyanidin 3,5-diglucoside 5-O-glucoside-6-O-hydroxycinnamoyltransferase, encoded by LF82_RS19590.
- Caffeoyl-CoA + Cyanin <-> Cyanidin 3-glucoside 5-caffeoylglucoside + CoA + H+ in the cytosol. hydroxycinnamoyl-CoA:anthocyanidin 3,5-diglucoside 5-O-glucoside-6-O-hydroxycinnamoyltransferase, encoded by LF82_RS19590.
- 4-coumaroyl-CoA(4-) + Cyanin <-> Cyanidin 3-O-beta-D-glucoside 5-O-(6-coumaroyl-beta-D-glucoside) + CoA in the cytosol. hydroxycinnamoyl-CoA:anthocyanidin 3,5-diglucoside 5-O-glucoside-6-O-hydroxycinnamoyltransferase, encoded by LF82_RS19590.
- Kievitone hydrate <-> H2O + Kievitone in the cytosol. Kievitone-hydrate hydro-lyase, encoded by LF82_RS06805.
- 4-Methylumbelliferyl acetate + H2O <-> Acetate + H+ + Hymecromone in the cytosol. 4-Methylumbelliferyl-acetate acylhydrolase, encoded by WP_000801820.1 or LF82_RS02350.
- anthranilate + Malonyl-CoA <-> CoA + N-Malonylanthranilate in the cytosol. Malonyl-CoA:anthranilate N-malonyltransferase, encoded by WP_001186656.1 or LF82_RS00870.
- NAD+ + (R)-Mandelate <-> Benzoylformate + H+ + NADH in the cytosol. (R)-mandelate:NAD+ 2-oxidoreductase, encoded by WP_000799949.1 or WP_001289179.1 or LF82_RS17980.
- O2 + Quercetin <-> 2-Protocatechoylphloroglucinolcarboxylate + carbon monoxide in the cytosol. quercetin:oxygen 2,3-oxidoreductase (decyclizing), encoded by WP_000639816.1.
- H2O + NAD+ + (R)-(+)-Citronellal <-> Citronellate + 2 H+ + NADH in the cytosol. (R)-(+)-Citronellal:NAD+ Oxidoreductase, encoded by LF82_RS17980 or WP_001289179.1 or WP_000799949.1.
- H2O + NAD+ + (S)-3,7-Dimethyloct-6-enal <-> Citronellate + 2 H+ + NADH in the cytosol. (S)-(-)-Citronellal:NAD+ Oxidoreductase, encoded by LF82_RS17980 or WP_001289179.1 or WP_000799949.1.
- trans-Cinnamate + UDPglucose <-> trans-Cinnamoyl beta-D-glucoside + UDP in the cytosol. UDPglucose:trans-cinnamate beta-D-glucosyltransferase, encoded by WP_001064041.1.
- NADP+ + Thiomorpholine 3-carboxylate <-> 3,4-Dehydrothiomorpholine-3-carboxylate + H+ + NADPH in the cytosol. thiomorpholine-3-carboxylate:NADP+ 5,6-oxidoreductase, encoded by WP_001179442.1 or WP_001028095.1 or LF82_RS04515.
- NAD+ + Thiomorpholine 3-carboxylate <-> 3,4-Dehydrothiomorpholine-3-carboxylate + H+ + NADH in the cytosol. thiomorpholine-3-carboxylate:NAD+ 5,6-oxidoreductase, encoded by WP_001179442.1 or WP_001028095.1 or LF82_RS04515.
- Violaxanthin <-> Neoxanthin in the cytosol. violaxanthin-neoxanthin isomerase (epoxide-opening), encoded by LF82_RS23495 or LF82_RS03560.
- 9-cis-Neoxanthin <-> 9-cis-Violaxanthin in the cytosol. violaxanthin-neoxanthin isomerase (epoxide-opening), encoded by LF82_RS23495 or LF82_RS03560.

Subsystem: Flavonoid, isoflavonoid, and polyphenol metabolism